One subsystem of B_wexlerae (DriesClose/Validation-PaRMMoSaHN), a genome-scale metabolic model of an organism or community that the file does not name: 6 reactions and 1 gene.

1. Taurocholate amidohydrolase, EC 3.5.1.74
   H2O + Taurocholate -> Taurine + Cholate  (extracellular space)
   Genes: KMAKEL_06585

2. Glycochenodeoxycholate amidohydrolase, EC 3.5.1.24
   H2O + Glycochenodeoxycholate -> Glycine + Chenodiol  (extracellular space)
   Genes: KMAKEL_06585

3. chenodeoxycholoyltaurine amidohydrolase, EC 3.5.1.74
   H2O + Taurochenodeoxycholate -> Taurine + Chenodiol  (extracellular space)
   Genes: KMAKEL_06585

4. Glycodeoxycholate amidohydrolase, EC 3.5.1.24
   H2O + Glycodeoxycholate <-> Glycine + Deoxycholate  (cytosol)
   Genes: KMAKEL_06585

5. Taurodeoxycholate amidohydrolase, EC 3.5.1.24
   H2O + Taurodeoxycholate <-> Taurine + Deoxycholate  (cytosol)
   Genes: KMAKEL_06585

6. Glycocholate amidohydrolase, EC 3.5.1.24
   H2O + Glycocholate -> Cholate + Glycine  (extracellular space)
   Genes: KMAKEL_06585

Subsystem: bile acids deconjugation